Nucleotide metabolism - Streptococcus pluranimalium
KEGG pathway splr01232
Organism: Streptococcus pluranimalium (Prokaryotes > Bacteria > Bacilli > Streptococcus)
Genes are placed on KEGG's reference pathway by orthology. The organism may not use every step.
Class: Pathway map

Guanine ribonucleotide biosynthesis, IMP => GDP,GTP (module M00050, partly present)
Step 1: IMP => Xanthosine 5'-phosphate. IMP + NAD+ + H2O <=> Xanthosine 5'-phosphate + NADH + H+ (R01130, EC 1.1.1.205). Catalysed by IMP dehydrogenase: C0J00_10330.
Step 2: Xanthosine 5'-phosphate => GMP. ATP + Xanthosine 5'-phosphate + Ammonia <=> AMP + Diphosphate + GMP (R01230, EC 6.3.5.2). Catalysed by GMP synthase (glutamine-hydrolysing): C0J00_05720. Alternatively: ATP + Xanthosine 5'-phosphate + L-Glutamine + H2O <=> AMP + Diphosphate + GMP + L-Glutamate (R01231, EC 6.3.5.2). Catalysed by GMP synthase (glutamine-hydrolysing): C0J00_05720.
Step 3: GMP <=> GDP. ATP + GMP <=> ADP + GDP (R00332, EC 2.7.4.8). Catalysed by guanylate kinase: C0J00_07990.
Step 4: GDP <=> GTP. Reaction R00330. No gene is listed for this step.

Deoxyribonucleotide biosynthesis, ADP/GDP/CDP/UDP => dATP/dGTP/dCTP/dUTP (module M00053, partly present)
Step 1: ADP => dADP. dADP + Thioredoxin disulfide + H2O <=> Thioredoxin + ADP (R02017, EC 1.17.4.1). Catalysed by ribonucleoside-diphosphate reductase alpha chain: C0J00_02925; ribonucleoside-diphosphate reductase beta chain: C0J00_02920.
Step 2: dADP <=> dATP. Reaction R01137. No gene is listed for this step.
Step 3: New starting compound: GDP => dGDP. dGDP + Thioredoxin disulfide + H2O <=> GDP + Thioredoxin (R02019, EC 1.17.4.1). Catalysed by ribonucleoside-diphosphate reductase alpha chain: C0J00_02925; ribonucleoside-diphosphate reductase beta chain: C0J00_02920.
Step 4: dGDP <=> dGTP. Reaction R01857. No gene is listed for this step.
Step 5: New starting compound: CDP => dCDP. dCDP + Thioredoxin disulfide + H2O <=> Thioredoxin + CDP (R02024, EC 1.17.4.1). Catalysed by ribonucleoside-diphosphate reductase alpha chain: C0J00_02925; ribonucleoside-diphosphate reductase beta chain: C0J00_02920.
Step 6: dCDP <=> dCTP. Reaction R02326. No gene is listed for this step.
Step 7: New starting compound: UDP <=> dUDP. dUDP + Thioredoxin disulfide + H2O <=> Thioredoxin + UDP (R02018, EC 1.17.4.1). Catalysed by ribonucleoside-diphosphate reductase alpha chain: C0J00_02925; ribonucleoside-diphosphate reductase beta chain: C0J00_02920.
Step 8: dUDP <=> dUTP. Reaction R02331. No gene is listed for this step.

Pyrimidine deoxyribonucleotide biosynthesis, UDP => dTTP (module M00938, partly present)
Step 1: UDP <=> dUDP. Reaction R02018 (C0J00_02925, C0J00_02920), as in step 7 of module M00053.
Step 2: dUDP <=> dUTP. Reaction R02331. No gene is listed for this step.
Step 3: dUTP => dUMP. dUTP + H2O <=> dUMP + Diphosphate (R02100, EC 3.6.1.23). Catalysed by dUTP diphosphatase: C0J00_08975.
Step 4: dUMP => dTMP. dUMP + 5,10-Methylenetetrahydrofolate <=> Dihydrofolate + dTMP (R02101, EC 2.1.1.45). Catalysed by thymidylate synthase: C0J00_03805.
Step 5: dTMP => dTDP. ATP + dTMP <=> ADP + dTDP (R02094, EC 2.7.4.9). Catalysed by dTMP kinase: C0J00_02320.
Step 6: dTDP <=> dTTP. Reaction R02093. No gene is listed for this step.

Adenine ribonucleotide biosynthesis, IMP => ADP,ATP (module M00049, partly present)
Step 1: IMP => N6-(1,2-Dicarboxyethyl)-AMP. GTP + IMP + L-Aspartate <=> GDP + Orthophosphate + N6-(1,2-Dicarboxyethyl)-AMP (R01135, EC 6.3.4.4). Catalysed by adenylosuccinate synthase: C0J00_01055.
Step 2: N6-(1,2-Dicarboxyethyl)-AMP => AMP. N6-(1,2-Dicarboxyethyl)-AMP <=> Fumarate + AMP (R01083, EC 4.3.2.2). Catalysed by adenylosuccinate lyase: C0J00_00415.
Step 3: AMP <=> ADP. ATP + AMP <=> 2 ADP (R00127, EC 2.7.4.3). Catalysed by adenylate kinase: C0J00_00625.
Step 4: ADP <=> ATP. Reaction R00331. No gene is listed for this step.

Pyrimidine ribonucleotide biosynthesis, UMP => UDP/UTP,CDP/CTP (module M00052, partly present)
Step 1: UMP <=> UDP. ATP + UMP <=> ADP + UDP (R00158, EC 2.7.4.22). Catalysed by uridylate kinase: C0J00_02550.
Step 2: UDP <=> UTP. Reaction R00156. No gene is listed for this step.
Step 3: UTP => CTP. ATP + UTP + Ammonia <=> ADP + Orthophosphate + CTP (R00571, EC 6.3.4.2). Catalysed by CTP synthase: C0J00_08865. Alternatively: ATP + UTP + L-Glutamine + H2O <=> ADP + Orthophosphate + CTP + L-Glutamate (R00573, EC 6.3.4.2). Catalysed by CTP synthase: C0J00_08865.
Step 4: CTP <=> CDP. Reaction R00570. No gene is listed for this step.

Guanine ribonucleotide degradation, GMP => Urate (module M00959, partly present)
Step 1: GMP => Guanosine. GMP + H2O <=> Guanosine + Orthophosphate (R01227, EC 3.1.3.-). Catalysed by GMP/IMP 5'-nucleotidase: C0J00_05895.
Step 2: Guanosine <=> Guanine. Guanosine + Orthophosphate <=> Guanine + alpha-D-Ribose 1-phosphate (R02147, EC 2.4.2.1). Catalysed by purine-nucleoside phosphorylase: C0J00_04545; purine-nucleoside phosphorylase: deoD (C0J00_04550).
Step 3: Guanine => Xanthine. Reaction R01676. No gene is listed for this step.
Step 4: Xanthine => Urate. Reaction R02103 or R02107. No gene is listed for this step.

Further reactions
  IMP => Inosine. IMP + H2O <=> Inosine + Orthophosphate (R01126, EC 3.1.3.-). Catalysed by GMP/IMP 5'-nucleotidase: C0J00_05895.
  Inosine <=> Hypoxanthine. Inosine + Orthophosphate <=> Hypoxanthine + alpha-D-Ribose 1-phosphate (R01863, EC 2.4.2.1). Catalysed by purine-nucleoside phosphorylase: C0J00_04545; purine-nucleoside phosphorylase: deoD.
  Adenine <=> AMP. AMP + Diphosphate <=> Adenine + 5-Phospho-alpha-D-ribose 1-diphosphate (R00190, EC 2.4.2.7). Catalysed by adenine phosphoribosyltransferase: C0J00_05885.
  Hypoxanthine => IMP. IMP + Diphosphate <=> Hypoxanthine + 5-Phospho-alpha-D-ribose 1-diphosphate (R01132, EC 2.4.2.8). Catalysed by hypoxanthine phosphoribosyltransferase: hpt (C0J00_00070).
  GMP => IMP. IMP + Ammonia + NADP+ <=> GMP + NADPH + H+ (R01134, EC 1.7.1.7). Catalysed by GMP reductase: guaC (C0J00_04755).
  Deoxyguanosine <=> Guanine. Deoxyguanosine + Orthophosphate <=> Guanine + 2-Deoxy-D-ribose 1-phosphate (R01969, EC 2.4.2.1). Catalysed by purine-nucleoside phosphorylase: C0J00_04545; purine-nucleoside phosphorylase: deoD.
  Guanine => GMP. GMP + Diphosphate <=> Guanine + 5-Phospho-alpha-D-ribose 1-diphosphate (R01229, EC 2.4.2.22, 2.4.2.8). Catalysed by hypoxanthine phosphoribosyltransferase: hpt; xanthine phosphoribosyltransferase: C0J00_04760.
  dGMP <=> dGDP. ATP + dGMP <=> ADP + dGDP (R02090, EC 2.7.4.8). Catalysed by guanylate kinase: C0J00_07990.
  Uracil => UMP. UMP + Diphosphate <=> Uracil + 5-Phospho-alpha-D-ribose 1-diphosphate (R00966, EC 2.4.2.9). Catalysed by uracil phosphoribosyltransferase: C0J00_02270; pyrimidine operon attenuation protein / uracil phosphoribosyltransferase: C0J00_06060.
  UMP => Uridine. UMP + H2O <=> Uridine + Orthophosphate (R00963, EC 3.1.3.-). Catalysed by pyrimidine 5'-nucleotidase: C0J00_05640.
  Uridine => UMP. ATP + Uridine <=> ADP + UMP (R00964, EC 2.7.1.48). Catalysed by uridine kinase: C0J00_02965, C0J00_09625.
  Uridine => UMP. GTP + Uridine <=> GDP + UMP (R00968, EC 2.7.1.48). Catalysed by uridine kinase: C0J00_02965, C0J00_09625.
  Uridine <=> Uracil. Uridine + Orthophosphate <=> Uracil + alpha-D-Ribose 1-phosphate (R01876, EC 2.4.2.3). Catalysed by uridine phosphorylase: udp (C0J00_09720).
  CMP => Cytidine. CMP + H2O <=> Cytidine + Orthophosphate (R00511, EC 3.1.3.-). Catalysed by pyrimidine 5'-nucleotidase: C0J00_05640.
  Cytidine => CMP. ATP + Cytidine <=> ADP + CMP (R00513, EC 2.7.1.48). Catalysed by uridine kinase: C0J00_02965, C0J00_09625.
  CMP <=> CDP. ATP + CMP <=> ADP + CDP (R00512, EC 2.7.4.25). Catalysed by CMP/dCMP kinase: C0J00_03150.
  Cytidine => CMP. GTP + Cytidine <=> GDP + CMP (R00517, EC 2.7.1.48). Catalysed by uridine kinase: C0J00_02965, C0J00_09625.
  Cytidine => Uridine. Cytidine + H2O <=> Uridine + Ammonia (R01878, EC 3.5.4.5). Catalysed by cytidine deaminase: C0J00_05285.
  dCMP => dUMP. dCMP + H2O <=> dUMP + Ammonia (R01663, EC 3.5.4.12). Catalysed by dCMP deaminase: C0J00_08650.
  dUMP => dUDP. ATP + dUMP <=> ADP + dUDP (R02098, EC 2.7.4.9). Catalysed by dTMP kinase: C0J00_02320.
  dUMP => Deoxyuridine. dUMP + H2O <=> Deoxyuridine + Orthophosphate (R02102, EC 3.1.3.-). Catalysed by pyrimidine 5'-nucleotidase: C0J00_05640.
  Deoxyuridine => dUMP. ATP + Deoxyuridine <=> ADP + dUMP (R02099, EC 2.7.1.21). Catalysed by thymidine kinase: C0J00_05240.
  dCMP => Deoxycytidine. dCMP + H2O <=> Deoxycytidine + Orthophosphate (R01664, EC 3.1.3.-). Catalysed by pyrimidine 5'-nucleotidase: C0J00_05640.
  dCMP <=> dCDP. ATP + dCMP <=> ADP + dCDP (R01665, EC 2.7.4.25). Catalysed by CMP/dCMP kinase: C0J00_03150.
  Deoxycytidine => Deoxyuridine. Deoxycytidine + H2O <=> Deoxyuridine + Ammonia (R02485, EC 3.5.4.5). Catalysed by cytidine deaminase: C0J00_05285.
  dTMP => Thymidine. dTMP + H2O <=> Thymidine + Orthophosphate (R01569, EC 3.1.3.-). Catalysed by pyrimidine 5'-nucleotidase: C0J00_05640.
  Thymidine => dTMP. ATP + Thymidine <=> ADP + dTMP (R01567, EC 2.7.1.21). Catalysed by thymidine kinase: C0J00_05240.
  Adenosine <=> Adenine. Adenosine + Orthophosphate <=> Adenine + alpha-D-Ribose 1-phosphate (R01561, EC 2.4.2.1). Catalysed by purine-nucleoside phosphorylase: C0J00_04545; purine-nucleoside phosphorylase: deoD.
  Xanthine => Xanthosine 5'-phosphate. Xanthosine 5'-phosphate + Diphosphate <=> Xanthine + 5-Phospho-alpha-D-ribose 1-diphosphate (R02142, EC 2.4.2.22, 2.4.2.8). Catalysed by hypoxanthine phosphoribosyltransferase: hpt; xanthine phosphoribosyltransferase: C0J00_04760.
  Xanthosine <=> Xanthine. Xanthosine + Orthophosphate <=> Xanthine + alpha-D-Ribose 1-phosphate (R02297, EC 2.4.2.1). Catalysed by purine-nucleoside phosphorylase: C0J00_04545; purine-nucleoside phosphorylase: deoD.
  ATP => dATP. ATP + Formate <=> dATP + CO2 + H2O (R11634, EC 1.1.98.6). Catalysed by ribonucleoside-triphosphate reductase (formate): C0J00_00155.
  GTP => dGTP. GTP + Formate <=> dGTP + CO2 + H2O (R11633, EC 1.1.98.6). Catalysed by ribonucleoside-triphosphate reductase (formate): C0J00_00155.
  UTP => dUTP. UTP + Formate <=> dUTP + CO2 + H2O (R11635, EC 1.1.98.6). Catalysed by ribonucleoside-triphosphate reductase (formate): C0J00_00155.
  CTP => dCTP. CTP + Formate <=> dCTP + CO2 + H2O (R11636, EC 1.1.98.6). Catalysed by ribonucleoside-triphosphate reductase (formate): C0J00_00155.
  XTP => Xanthosine 5'-phosphate. XTP + H2O <=> Xanthosine 5'-phosphate + Diphosphate (R02720, EC 3.6.1.66). Catalysed by XTP/dITP diphosphohydrolase: C0J00_01675.
  dITP => 2'-Deoxyinosine 5'-phosphate. dITP + H2O <=> 2'-Deoxyinosine 5'-phosphate + Diphosphate (R03531, EC 3.6.1.66). Catalysed by XTP/dITP diphosphohydrolase: C0J00_01675.
  Deoxyinosine <=> Hypoxanthine. Deoxyinosine + Orthophosphate <=> Hypoxanthine + 2-Deoxy-D-ribose 1-phosphate (R02748, EC 2.4.2.1). Catalysed by purine-nucleoside phosphorylase: C0J00_04545; purine-nucleoside phosphorylase: deoD.
  dAMP <=> dADP. ATP + dAMP <=> ADP + dADP (R01547, EC 2.7.4.3). Catalysed by adenylate kinase: C0J00_00625.
  Deoxyadenosine <=> Adenine. Deoxyadenosine + Orthophosphate <=> Adenine + 2-Deoxy-D-ribose 1-phosphate (R02557, EC 2.4.2.1). Catalysed by purine-nucleoside phosphorylase: C0J00_04545; purine-nucleoside phosphorylase: deoD.
